One subsystem of 1316412.3 (emmamglass/Bacterial_Pathogens_GENRE_Database), a genome-scale metabolic model of Streptococcus sp. HSISS3: 15 reactions and 22 genes.
The model file names no subsystems; reactions are grouped by the subsystem or pathway that their identifiers have in BiGG, VMH, KEGG or MetaCyc, so a group may be only a fragment of its pathway.
The model names genes by KEGG entries, such as bco:Bcell_3360. These are probably homologs, not this organism's own genes.

reaction | equation | compartment | EC | gene rule | PMID
R09800 | Ectoine + H2O <=> (2S)-2-acetamido-4-aminobutanoate | cytosol | 3.5.4.44 | bco:Bcell_3360 or vil:CFK37_11340 | -
L-O-Phosphoserine phosphohydrolase | phosphoserine + H2O => Phosphate + L-Serine | cytosol | 3.1.3.3 | tit:Thit_1141 or obj:EIO64_02585 or ssah:HSISS4_01417 | -
Tryptophan Synthase | L-Serine + Indoleglycerol phosphate <=> H2O + L-Tryptophan + Glyceraldehyde3-phosphate | cytosol | 4.2.1.20 | ssr:SALIVB_1686 or stj:SALIVA_1645 or ssr:SALIVB_1687 | -
L-Serine Ammonia-Lyase | L-Serine => NH3 + Pyruvate | cytosol | 4.2.1.13, 4.3.1.17, 4.3.1.19 | stf:Ssal_00874 or ssr:SALIVB_0797 or ssah:HSISS4_01162 or ssr:SALIVB_0183 | -
5,10-Methylenetetrahydrofolate:glycine hydroxymethyltransferase | L-Serine + Tetrahydrofolate <=> H2O + Glycine + 5-10-Methylenetetrahydrofolate | cytosol | 2.1.2.1 | stf:Ssal_00920 | -
dihydrolipoylprotein:NAD+ oxidoreductase | Dihydrolipolprotein + NAD <=> Lipoylprotein + NADH + H+ | cytosol | 1.8.1.4 | strs:SSAL8618_05325 | -
ATP:L-homoserine O-phosphotransferase | L-Homoserine + ATP => O-Phospho-L-homoserine + ADP + H+ | cytosol | 2.7.1.39 | seqi:A6J79_05240 | -
O-Phospho-L-homoserine phospho-lyase (adding water) | H2O + O-Phospho-L-homoserine => Phosphate + L-Threonine | cytosol | 4.2.3.1, 4.2.99.2 | ssr:SALIVB_2016 | -
L-serine dehydratase | L-Threonine => NH3 + 2-Oxobutyrate | cytosol | 4.3.1.19 | ssr:SALIVB_0183 | -
3Php Transaminase | 2-Oxoglutarate + phosphoserine <=> 3-Phosphonooxypyruvate + L-Glutamate | cytosol | 2.6.1.52 | stc:str1529 | -
Phosphoglycerate Dehydrogenase | NAD + 3-Phosphoglycerate <=> NADH + H+ + 3-Phosphonooxypyruvate | cytosol | 1.1.1.95 | seqi:A6J79_00115 | -
Aspartate Kinase | ATP + L-Aspartate <=> ADP + 4-Phospho-L-aspartate | cytosol | 2.7.2.4 | stf:Ssal_01811 | -
Aspartate-Semialdehyde Dehydrogenase | 4-Phospho-L-aspartate + NADPH + H+ <=> L-Aspartate4-semialdehyde + NADP + Phosphate | cytosol | 1.2.1.11 | kci:CKCE_0405 or ssr:SALIVB_0806 | -
Homoserine Dehydrogenase | NAD + L-Homoserine <=> NADH + H+ + L-Aspartate4-semialdehyde | cytosol | 1.1.1.3 | ssr:SALIVB_0491 | -
Homoserine Dehydrogenase | NADP + L-Homoserine <=> NADPH + H+ + L-Aspartate4-semialdehyde | cytosol | 1.1.1.3 | ssr:SALIVB_0491 | -

Genes: bco:Bcell_3360, vil:CFK37_11340, tit:Thit_1141, obj:EIO64_02585, ssah:HSISS4_01417, strs:SSAL8618_05325, seqi:A6J79_05240, stc:str1529, kci:CKCE_0405, ssr:SALIVB_0806, ssr:SALIVB_2016, stf:Ssal_01811, ssr:SALIVB_0491, ssr:SALIVB_1686, stj:SALIVA_1645, ssr:SALIVB_1687, stf:Ssal_00874, ssr:SALIVB_0797, ssah:HSISS4_01162, ssr:SALIVB_0183, stf:Ssal_00920, seqi:A6J79_00115

Subsystem: Glycine, serine and threonine metabolism